Path2Models BMID000000141141: Dioxin degradation
Organism: Agrobacterium radiobacter (strain K84 / ATCC BAA-868)
14 reactions and 34 genes.
The model assigns no subsystems; reactions are grouped by the KEGG pathway of their KEGG reaction, so a group may be only a fragment of its pathway. Arrows are two-way because the pipeline did not curate directions.

- H(+) + NADH(2-) + acetyl-CoA(4-) ⇌ CoA + acetaldehyde + NAD(+) in the intracellular. acetaldehyde:NAD+ oxidoreductase (CoA-acetylating) (EC 1.2.1.10), encoded by Arad_7256 or MetaCyc_GHU8_6393_MONOMER or MetaCyc_GHU8_3873_MONOMER or MetaCyc_GHU8_3887_MONOMER or MetaCyc_GHU8_4062_MONOMER or MetaCyc_GHU8_4302_MONOMER or MetaCyc_GHU8_4755_MONOMER or MetaCyc_GHU8_4835_MONOMER or MetaCyc_GHU8_4885_MONOMER or MetaCyc_GHU8_5542_MONOMER or MetaCyc_GHU8_5984_MONOMER or MetaCyc_GHU8_2355_MONOMER or MetaCyc_GHU8_2602_MONOMER or MetaCyc_GHU8_3160_MONOMER or MetaCyc_GHU8_3336_MONOMER or MetaCyc_GHU8_3490_MONOMER. KEGG R00228.
- pyruvate + acetaldehyde ⇌ 4-hydroxy-2-oxopentanoate in the intracellular. 4-hydroxy-2-oxopentanoate pyruvate-lyase (acetaldehyde-forming) (EC 4.1.3.39), encoded by Arad_7255 or MetaCyc_GHU8_4061_MONOMER. KEGG R00750.
- H2O + 2-Hydroxy-2,4-pentadienoate ⇌ 4-hydroxy-2-oxopentanoate in the intracellular. R02601 (EC 4.2.1.-, 4.2.1.80), no gene assigned. KEGG R02601.
- H(+) + NADH(2-) + biphenyl + dioxygen ⇌ (1S,2R)-3-phenylcyclohexa-3,5-diene-1,2-diol + NAD(+) in the intracellular. biphenyl,NADH2:oxygen oxidoreductase (2,3-hydroxylating) (EC 1.14.12.18), encoded by Arad_1563 or Arad_9582 or Arad_9583. KEGG R05263.
- H(+) + biphenyl + dioxygen + NADPH ⇌ (1S,2R)-3-phenylcyclohexa-3,5-diene-1,2-diol + NADP(+) in the intracellular. biphenyl,NADH:oxygen oxidoreductase (2,3-hydroxylating) (EC 1.14.12.18), encoded by Arad_1563 or Arad_9582 or Arad_9583. KEGG R05264.
- H(+) + dioxygen + NADPH + 4-chlorobiphenyl ⇌ NADP(+) + (1S,2R)-3-(4-chlorophenyl)cyclohexa-3,5-diene-1,2-diol in the intracellular. R05262 (EC 1.14.12.18), encoded by Arad_1563 or Arad_9582 or Arad_9583. KEGG R05262.
- H(+) + NADH(2-) + dioxygen + 4-chlorobiphenyl ⇌ (1S,2R)-3-(4-chlorophenyl)cyclohexa-3,5-diene-1,2-diol + NAD(+) in the intracellular. biphenyl,NADH:oxygen oxidoreductase (2,3-hydroxylating) (EC 1.14.12.18), encoded by Arad_1563 or Arad_9582 or Arad_9583. KEGG R05261.
- 2 H(+) + NADH(2-) + salicylate + dioxygen ⇌ CO(2) + catechol + H2O + NAD(+) in the intracellular. salicylate,NADH:oxygen oxidoreductase (1-hydroxylating, decarboxylating) (EC 1.14.13.1), encoded by Arad_2202 or MetaCyc_GHU8_3979_MONOMER or MetaCyc_GHU8_1702_MONOMER or MetaCyc_GHU8_3159_MONOMER. KEGG R00818.
- H(+) + (3E)-2-oxohex-3-enedioate ⇌ CO(2) + 2-Hydroxy-2,4-pentadienoate in the intracellular. 4-Oxalocrotonate carboxy-lyase (EC 4.1.1.77), encoded by Arad_7264 or Arad_7266 or MetaCyc_GHU8_4070_MONOMER. KEGG R02602.
- H2O + 2-Hydroxy-6-oxo-(2'-aminophenyl)-hexa-2,4-dienoate ⇌ H(+) + anthranilate + 2-Hydroxy-2,4-pentadienoate in the intracellular. 2-hydroxy-6-oxo-(2'-aminophenyl)-hexa-2,4-dienoate benzoylhydrolase (EC 3.7.1.-, 3.7.1.13), no gene assigned. KEGG R05365.
- H(+) + 9H-carbazole + dioxygen + NADPH ⇌ 2'-aminobiphenyl-2,3-diol + NADP(+) in the intracellular. 9H-carbazole,NADPH:oxygen oxidoreductase (2,3-hydroxylating) (EC 1.14.12.22), no gene assigned. KEGG R09512.
- H(+) + 2-Hydroxy-6-oxo-(2'-aminophenyl)-hexa-2,4-dienoate ⇌ 2'-aminobiphenyl-2,3-diol + dioxygen in the intracellular. R05415 (EC 1.13.11.-, 1.13.11.39), encoded by MetaCyc_GHU8_460_MONOMER. KEGG R05415.
- H(+) + 2,6-Dioxo-6-phenylhexa-3-enoate ⇌ biphenyl-2,3-diol + dioxygen in the intracellular. Biphenyl-2,3-diol:oxygen 1,2-oxidoreductase (decyclizing) (EC 1.13.11.39), encoded by MetaCyc_GHU8_6452_MONOMER or MetaCyc_GHU8_460_MONOMER. KEGG R03462.
- (3E)-2-oxohex-3-enedioate ⇌ (3E)-2-oxohex-3-enedioate in the intracellular. R03966 (EC 5.3.2.-, 5.3.2.6), encoded by Arad_12163 or Arad_4160 or MetaCyc_GHU8_6358_MONOMER or MetaCyc_GHU8_3221_MONOMER. KEGG R03966.